One subsystem of Path2Models BMID000000141523, a genome-scale metabolic model of Arcanobacterium haemolyticum (strain ATCC 9345 / DSM 20595 / NBRC 15585 / NCTC 8452 / 11018): 5 reactions and 5 genes.
The model assigns no subsystems; reactions are grouped by the KEGG pathway of their KEGG reaction, so a group may be only a fragment of its pathway. Arrows are two-way because the pipeline did not curate directions.

1. 3,4-dihydroxyphenylethyleneglycol:NAD+ oxidoreductase, EC 1.1.1.1
   3,4-dihydroxyphenylethyleneglycol + NAD(+) <=> H(+) + NADH(2-) + 3,4-dihydroxymandelaldehyde  (intracellular)
   Genes: Arch_0038
   KEGG R04880

2. R04895, EC 4.2.1.-
   2-oxohept-3-enedioate + H2O <=> 4-hydroxy-2-ketopimelate  (intracellular)
   Genes: Arch_1454
   KEGG R04895, R06897

3. R04131, EC 4.2.1.-
   H2O + 2-Oxohept-3-enedioate <=> 4-hydroxy-2-ketopimelate  (intracellular)
   Genes: Arch_1454
   KEGG R04131, R04132

4. R03943, EC 2.1.1.-
   H(+) + S-adenosyl-L-homocysteine + Hordenine <=> S-adenosyl-L-methionine + N-methyltyraminium  (intracellular)
   Genes: Arch_0309 or Arch_0923
   KEGG R03943

5. 4-fumarylacetoacetate fumarylhydrolase, EC 3.7.1.2
   H2O + 4-fumarylacetoacetate(2-) <=> H(+) + acetoacetate + fumarate(2-)  (intracellular)
   Genes: MetaCyc_GI54_1143_MONOMER
   KEGG R01364

Genes: Arch_0038, Arch_1454, Arch_0309, Arch_0923, MetaCyc_GI54_1143_MONOMER

Subsystem: Tyrosine metabolism